Model Exported from COBRA Toolbox (emilpaulitz/PCM): MetaCyc:dTDP-beta-L-rhamnose biosynthesis
Organism: an organism or community that the file does not name
6 reactions and 1 gene.

1. dTDP-4-dehydro-6-deoxy-alpha-D-glucose 3,5-epimerase; (R06514)
   dTDP-4-oxo-6-deoxy-D-glucose -> dTDP-4-dehydro-beta-L-rhamnose  (chloroplast)
   Note: Evidence and GPR from Uniprot or BRENDA

2. dTDP-beta-L-rhamnose:NADP+ 4-oxidoreductase; (R02777)
   NADPH + H+, proton + dTDP-4-dehydro-beta-L-rhamnose -> NADP+ + dTDP-L-rhamnose  (chloroplast)
   Note: Evidence and GPR from Uniprot or BRENDA

3. Phosphoglucomutase (PGM_h), EC 5.4.2.2
   beta-D-glucose 6-phosphate -> Glucose 1-phosphate  (chloroplast)
   Genes: ATShahdara_5G50650

4. Phosphoglucomutase (reversible) (PGM_h_REV), EC 5.4.2.2
   Glucose 1-phosphate -> beta-D-glucose 6-phosphate  (chloroplast)
   Genes: ATShahdara_5G50650

5. alpha-D-glucose 1,6-phosphomutase (R08639), EC 5.4.2.2
   2 H+, proton + Glucose 1-phosphate -> D-Glucose 6-phosphate  (chloroplast)
   Genes: ATShahdara_5G50650

6. alpha-D-glucose 1,6-phosphomutase (reversible) (R08639_REV), EC 5.4.2.2
   D-Glucose 6-phosphate -> 2 H+, proton + Glucose 1-phosphate  (chloroplast)
   Genes: ATShahdara_5G50650